A KEGG organism pathway
Organism: Paenibacillus sp. JDR-2 (Prokaryotes > Bacteria > Bacilli > Paenibacillus) (part 2 of 3)
Derived from the reference map by orthology, which does not show that the pathway is active here.

Reaction sequence 16 (genes listed for only part of it)
(5) N-(L-Arginino)succinate <=> L-Arginine. N-(L-Arginino)succinate <=> Fumarate + L-Arginine (R01086, EC 4.3.2.1). Catalysed by argininosuccinate lyase: Pjdr2_5737.
(6) L-Arginine <=> CO2 + Ammonia. Reaction R13308. No gene is listed for this step.

Reaction sequence 17 (genes listed for only part of it)
(1) Acetyl-CoA + Oxaloacetate <=> Citrate. Citrate + CoA <=> Acetyl-CoA + H2O + Oxaloacetate (R00351, EC 2.3.3.1, 2.3.3.5). Catalysed by citrate synthase: Pjdr2_4473; 2-methylcitrate synthase: Pjdr2_4473, Pjdr2_2770.
(2) Citrate <=> cis-Aconitate. Citrate <=> cis-Aconitate + H2O (R01325, EC 4.2.1.3). Catalysed by aconitate hydratase: Pjdr2_0811, Pjdr2_2034.
(3) cis-Aconitate <=> Isocitrate. Isocitrate <=> cis-Aconitate + H2O (R01900, EC 4.2.1.3). Catalysed by aconitate hydratase: Pjdr2_0811, Pjdr2_2034.
(4) Isocitrate <=> Glyoxylate. Reaction R00479. No gene is listed for this step.
(5) Acetyl-CoA + Glyoxylate => (S)-Malate. Reaction R00472 or R00473 then R10612. No gene is listed for this step.
(6) (S)-Malate <=> Oxaloacetate. (S)-Malate + NAD+ <=> Oxaloacetate + NADH + H+ (R00342, EC 1.1.1.37). Catalysed by malate dehydrogenase: Pjdr2_4471.

Reaction sequence 18
(1) Chorismate <=> Prephenate (R01715, EC 5.4.99.5). Catalysed by chorismate mutase: Pjdr2_2416; chorismate mutase: Pjdr2_4408.
(2) Prephenate <=> Phenylpyruvate. Prephenate <=> Phenylpyruvate + H2O + CO2 (R01373, EC 4.2.1.51). Catalysed by prephenate dehydratase: Pjdr2_0581, Pjdr2_4405.
(3) Phenylpyruvate <=> L-Phenylalanine. L-Phenylalanine + 2-Oxoglutarate <=> Phenylpyruvate + L-Glutamate (R00694, EC 2.6.1.9). Catalysed by histidinol-phosphate aminotransferase: Pjdr2_2423, Pjdr2_5865.

Reaction sequence 19 (genes listed for only part of it)
(1) D-Glucose 1-phosphate <=> ADP-glucose. ATP + D-Glucose 1-phosphate <=> Diphosphate + ADP-glucose (R00948, EC 2.7.7.27). Catalysed by glucose-1-phosphate adenylyltransferase: Pjdr2_1042, Pjdr2_2259, Pjdr2_2260.
(2) ADP-glucose <=> Amylose. ADP-glucose + Amylose <=> ADP + Amylose (R02421, EC 2.4.1.21). Catalysed by starch synthase: Pjdr2_1044, Pjdr2_2261.
(3) Amylose <=> Starch (R02110, EC 2.4.1.18). Catalysed by 1,4-alpha-glucan branching enzyme: Pjdr2_1043, Pjdr2_2258.
(4) Starch <=> Maltodextrin. Reaction R11261. No gene is listed for this step.
(5) Maltodextrin <=> 1-alpha-D-[(1->4)-alpha-D-Glucosyl](n-1)-alpha-D-glucopyranoside. Reaction R01824. No gene is listed for this step.
(6) 1-alpha-D-[(1->4)-alpha-D-Glucosyl](n-1)-alpha-D-glucopyranoside <=> alpha,alpha-Trehalose. Reaction R11256. No gene is listed for this step.

Further reactions
trans,trans-Farnesyl diphosphate <=> Presqualene diphosphate. 2 trans,trans-Farnesyl diphosphate <=> Diphosphate + Presqualene diphosphate (R00702, EC 2.5.1.21). Catalysed by farnesyl-diphosphate farnesyltransferase: Pjdr2_5389.
Presqualene diphosphate <=> Squalene. Presqualene diphosphate + NADPH + H+ <=> Diphosphate + Squalene + NADP+ (R02872, EC 2.5.1.21). Catalysed by farnesyl-diphosphate farnesyltransferase: Pjdr2_5389.
3-Oxo-OPC8-CoA <=> OPC6-CoA. OPC6-CoA + Acetyl-CoA <=> CoA + 3-Oxo-OPC8-CoA (R07891, EC 2.3.1.16). Catalysed by acetyl-CoA acyltransferase: Pjdr2_0490.
3-Oxo-OPC6-CoA <=> OPC4-CoA. OPC4-CoA + Acetyl-CoA <=> CoA + 3-Oxo-OPC6-CoA (R07895, EC 2.3.1.16). Catalysed by acetyl-CoA acyltransferase: Pjdr2_0490.
3-Oxo-OPC4-CoA <=> (+)-7-Isojasmonic acid CoA. (+)-7-Isojasmonic acid CoA + Acetyl-CoA <=> CoA + 3-Oxo-OPC4-CoA (R07899, EC 2.3.1.16). Catalysed by acetyl-CoA acyltransferase: Pjdr2_0490.
Acetyl-CoA <=> Acetoacetyl-CoA. 2 Acetyl-CoA <=> CoA + Acetoacetyl-CoA (R00238, EC 2.3.1.16, 2.3.1.9). Catalysed by acetyl-CoA C-acetyltransferase: Pjdr2_2766; acetyl-CoA acyltransferase: Pjdr2_0490.
trans-Anhydromevalonate 5-phosphate <=> Isopentenyl phosphate. trans-Anhydromevalonate 5-phosphate <=> Isopentenyl phosphate + CO2 (R12895, EC 4.1.1.126). Catalysed by flavin prenyltransferase: Pjdr2_2409.
(5S,6S)-6-Amino-5-hydroxycyclohexa-1,3-diene-1-carboxylate <=> (1R,6S)-6-Amino-5-oxocyclohex-2-ene-1-carboxylate (R09707, EC 5.3.3.17). Catalysed by trans-2,3-dihydro-3-hydroxyanthranilate isomerase: Pjdr2_5953.
2-Phosphoglycolate <=> Glycolate. 2-Phosphoglycolate + H2O <=> Glycolate + Orthophosphate (R01334, EC 3.1.3.18). Catalysed by phosphoglycolate phosphatase: Pjdr2_0215, Pjdr2_1371, Pjdr2_4006, Pjdr2_4499.
Hydrogen peroxide <=> Oxygen. 2 Hydrogen peroxide <=> Oxygen + 2 H2O (R00009, EC 1.11.1.6). Catalysed by catalase: Pjdr2_1443, Pjdr2_2987, Pjdr2_5427, Pjdr2_5886.
Glyoxylate + L-Glutamate <=> 2-Oxoglutarate + Glycine. Glycine + 2-Oxoglutarate <=> Glyoxylate + L-Glutamate (R00372, EC 2.6.1.-). Catalysed by 2-aminoadipate transaminase: Pjdr2_4771.
Glycine <=> L-Serine. 5,10-Methylenetetrahydrofolate + Glycine + H2O <=> Tetrahydrofolate + L-Serine (R00945, EC 2.1.2.1). Catalysed by glycine hydroxymethyltransferase: Pjdr2_5834.
Hydroxypyruvate <=> D-Glycerate. D-Glycerate + NAD+ <=> Hydroxypyruvate + NADH + H+ (R01388, EC 1.1.1.81). Catalysed by glyoxylate/hydroxypyruvate/2-ketogluconate reductase: Pjdr2_1505.
Hydroxypyruvate <=> D-Glycerate. D-Glycerate + NADP+ <=> Hydroxypyruvate + NADPH + H+ (R01392, EC 1.1.1.79, 1.1.1.81). Catalysed by glyoxylate/hydroxypyruvate/2-ketogluconate reductase: Pjdr2_1505.
Glycine <=> Ammonia. Glycine + Tetrahydrofolate + NAD+ <=> 5,10-Methylenetetrahydrofolate + Ammonia + CO2 + NADH + H+ (R01221, EC 1.4.1.27). Catalysed by dihydrolipoyl dehydrogenase: Pjdr2_1144, Pjdr2_2320, Pjdr2_2653.
1,4-Dihydroxy-2-naphthoate + all-trans-Polyprenyl diphosphate <=> Demethylmenaquinol. all-trans-Polyprenyl diphosphate + 1,4-Dihydroxy-2-naphthoate <=> Demethylmenaquinol + Diphosphate + CO2 (R10757, EC 2.5.1.74). Catalysed by 1,4-dihydroxy-2-naphthoate polyprenyltransferase: Pjdr2_3927.
Demethylmenaquinol <=> Menaquinol. Demethylmenaquinol + S-Adenosyl-L-methionine <=> Menaquinol + S-Adenosyl-L-homocysteine (R09736, EC 2.1.1.163). Catalysed by demethylmenaquinone methyltransferase / 2-methoxy-6-polyprenyl-1,4-benzoquinol methylase: Pjdr2_2407.
4-Hydroxybenzoate + all-trans-Polyprenyl diphosphate <=> 4-Hydroxy-3-polyprenylbenzoate. all-trans-Polyprenyl diphosphate + 4-Hydroxybenzoate <=> 4-Hydroxy-3-polyprenylbenzoate + Diphosphate (R05000, EC 2.5.1.39). Catalysed by 4-hydroxybenzoate polyprenyltransferase: Pjdr2_2408.
4-Hydroxy-3-polyprenylbenzoate <=> 2-Polyprenylphenol. 2-Polyprenylphenol + CO2 <=> 4-Hydroxy-3-polyprenylbenzoate (R04985, EC 4.1.1.98). Catalysed by flavin prenyltransferase: Pjdr2_2409.
2-Methoxy-6-all-trans-polyprenyl-1,4-benzoquinol <=> 5-Methoxy-2-methyl-3-(all-trans-polyprenyl)benzene-1,4-diol. S-Adenosyl-L-methionine + 2-Methoxy-6-all-trans-polyprenyl-1,4-benzoquinol <=> S-Adenosyl-L-homocysteine + 5-Methoxy-2-methyl-3-(all-trans-polyprenyl)benzene-1,4-diol (R09737, EC 2.1.1.201). Catalysed by demethylmenaquinone methyltransferase / 2-methoxy-6-polyprenyl-1,4-benzoquinol methylase: Pjdr2_2407.
D-Fructose 6-phosphate <=> D-Mannose 6-phosphate. D-Mannose 6-phosphate <=> D-Fructose 6-phosphate (R00772, EC 5.3.1.8). Catalysed by mannose-6-phosphate isomerase: Pjdr2_1192.
D-Mannose 1-phosphate <=> GDP-mannose. GTP + D-Mannose 1-phosphate <=> Diphosphate + GDP-mannose (R00885, EC 2.7.7.13). Catalysed by mannose-1-phosphate guanylyltransferase: Pjdr2_0410, Pjdr2_1222, Pjdr2_3513, Pjdr2_4993.
Anthraniloyl-CoA <=> 2-Methylquinolin-4-ol. Anthraniloyl-CoA + 2 Malonyl-CoA <=> 2-Methylquinolin-4-ol + 3 CO2 + 3 CoA (R12049, EC 2.3.1.-). Catalysed by acyl carrier protein: Pjdr2_3490.
Indoleglycerol phosphate <=> Indole. Indoleglycerol phosphate <=> Indole + D-Glyceraldehyde 3-phosphate (R02340, EC 4.2.1.20). Catalysed by tryptophan synthase alpha chain: Pjdr2_2422; tryptophan synthase beta chain: Pjdr2_2421, Pjdr2_4714.
L-Methionine <=> S-Adenosyl-L-methionine. Orthophosphate + Diphosphate + S-Adenosyl-L-methionine <=> ATP + L-Methionine + H2O (R00177, EC 2.5.1.6). Catalysed by S-adenosylmethionine synthetase: Pjdr2_5777.
O-Phospho-L-serine <=> N-[(2S)-2-Amino-2-carboxyethyl]-L-glutamate. O-Phospho-L-serine + L-Glutamate <=> N-[(2S)-2-Amino-2-carboxyethyl]-L-glutamate + Orthophosphate (R11705, EC 2.5.1.140). Catalysed by N-(2-amino-2-carboxyethyl)-L-glutamate synthase: Pjdr2_5192.
Fe-coproporphyrin III <=> Heme. Fe-coproporphyrin III + 2 Hydrogen peroxide <=> Heme + 2 CO2 + 4 H2O (R11522, EC 1.3.98.5). Catalysed by hydrogen peroxide-dependent heme synthase: Pjdr2_4832.
L-Arogenate <=> L-Phenylalanine. L-Arogenate <=> L-Phenylalanine + H2O + CO2 (R00691, EC 4.2.1.51). Catalysed by prephenate dehydratase: Pjdr2_0581, Pjdr2_4405.
4,4'-Diaponeurosporenic acid <=> Glucosyl-4,4'-diaponeurosporenoate (R07655, EC 2.4.1.-). Catalysed by 4,4'-diaponeurosporenoate glycosyltransferase: Pjdr2_0247.
trans,trans-Farnesyl diphosphate <=> di-trans,poly-cis-Undecaprenyl diphosphate. trans,trans-Farnesyl diphosphate + 8 Isopentenyl diphosphate <=> di-trans,poly-cis-Undecaprenyl diphosphate + 8 Diphosphate (R06447, EC 2.5.1.31). Catalysed by undecaprenyl diphosphate synthase: Pjdr2_3417.
trans,trans-Farnesyl diphosphate <=> all-trans-Heptaprenyl diphosphate. trans,trans-Farnesyl diphosphate + 4 Isopentenyl diphosphate <=> all-trans-Heptaprenyl diphosphate + 4 Diphosphate (R09247, EC 2.5.1.30). Catalysed by heptaprenyl diphosphate synthase component 1: Pjdr2_2406; heptaprenyl diphosphate synthase component 2: Pjdr2_2411.
Acyl-carrier protein + Malonyl-CoA <=> Malonyl-[acyl-carrier protein]. Malonyl-CoA + Acyl-carrier protein <=> CoA + Malonyl-[acyl-carrier protein] (R01626, EC 2.3.1.39). Catalysed by [acyl-carrier-protein] S-malonyltransferase: Pjdr2_3492.
Acetyl-CoA <=> Malonyl-CoA. ATP + Acetyl-CoA + HCO3- <=> ADP + Orthophosphate + Malonyl-CoA (R00742, EC 6.4.1.2). Catalysed by acetyl-CoA carboxylase, biotin carboxylase subunit: Pjdr2_2303; acetyl-CoA carboxylase carboxyl transferase subunit alpha: Pjdr2_4478; acetyl-CoA carboxylase carboxyl transferase subunit beta: Pjdr2_4479; acetyl-CoA carboxylase biotin carboxyl carrier protein: Pjdr2_2302.
Acetaldehyde <=> Acetate. Acetaldehyde + NAD+ + H2O <=> Acetate + NADH + H+ (R00710, EC 1.2.1.3). Catalysed by aldehyde dehydrogenase (NAD+): Pjdr2_5985.
Acetate <=> Acetyl-CoA. ATP + Acetate + CoA <=> AMP + Diphosphate + Acetyl-CoA (R00235, EC 6.2.1.1). Catalysed by acetyl-CoA synthetase: Pjdr2_3796, Pjdr2_4673.
Propanoyl-CoA + Acetyl-CoA <=> 2-Methylacetoacetyl-CoA. Propanoyl-CoA + Acetyl-CoA <=> CoA + 2-Methylacetoacetyl-CoA (R00927, EC 2.3.1.16). Catalysed by acetyl-CoA acyltransferase: Pjdr2_0490.
cis-beta-D-Glucosyl-2-hydroxycinnamate <=> cis-2-Hydroxycinnamate. cis-beta-D-Glucosyl-2-hydroxycinnamate + H2O <=> cis-2-Hydroxycinnamate + D-Glucose (R04998, EC 3.2.1.21). Catalysed by beta-glucosidase: Pjdr2_0228, Pjdr2_0317, Pjdr2_0838, Pjdr2_0846, Pjdr2_1175, Pjdr2_1850, Pjdr2_1931, Pjdr2_2000, Pjdr2_3629, Pjdr2_3630, Pjdr2_3676, Pjdr2_5108, Pjdr2_5112; beta-glucosidase: Pjdr2_2837.
Acetaldehyde <=> Acetate. Acetaldehyde + NADP+ + H2O <=> Acetate + NADPH + H+ (R00711, EC 1.2.1.-). Catalysed by aldehyde dehydrogenase: Pjdr2_5424.
Malonyl-CoA <=> Dodecanoyl-[acyl-carrier protein]. Malonyl-CoA + Acetyl-CoA <=> Dodecanoyl-[acyl-carrier protein] (R11671). Catalysed by 3-oxoacyl-[acyl-carrier protein] reductase: Pjdr2_0602, Pjdr2_1386, Pjdr2_3073, Pjdr2_3194, Pjdr2_3386, Pjdr2_3491, Pjdr2_4638, Pjdr2_4855, Pjdr2_5053, Pjdr2_6074, Pjdr2_6220; [acyl-carrier-protein] S-malonyltransferase: Pjdr2_3492.
sn-Glycerol 1-phosphate <=> Heptaprenylglyceryl phosphate. sn-Glycerol 1-phosphate + all-trans-Heptaprenyl diphosphate <=> Heptaprenylglyceryl phosphate + Diphosphate (R12699, EC 2.5.1.-). Catalysed by heptaprenylglyceryl phosphate synthase: Pjdr2_5721.
Heptaprenylglycerol <=> Diacetylheptaprenylglycerol. Heptaprenylglycerol + 2 Acetyl-CoA <=> Diacetylheptaprenylglycerol + 2 CoA (R12701, EC 2.3.1.-). Catalysed by heptaprenylglycerol acetyltransferase: Pjdr2_0158.
Pyruvate <=> Phosphoenolpyruvate. ATP + Pyruvate <=> ADP + Phosphoenolpyruvate (R00200, EC 2.7.1.40). Catalysed by pyruvate kinase: Pjdr2_1068, Pjdr2_4477.
Pyruvate <=> Acetyl-CoA. Pyruvate + CoA + NAD+ <=> Acetyl-CoA + CO2 + NADH + H+ (R00209, EC 1.2.1.104). Catalysed by pyruvate dehydrogenase E1 component subunit alpha: Pjdr2_2650; pyruvate dehydrogenase E1 component subunit beta: Pjdr2_2651; dihydrolipoyl dehydrogenase: Pjdr2_1144, Pjdr2_2320, Pjdr2_2653; pyruvate dehydrogenase E2 component (dihydrolipoyllysine-residue acetyltransferase): Pjdr2_2652.
Pyruvate <=> Acetyl-CoA. 2 Reduced ferredoxin + Acetyl-CoA + CO2 + 2 H+ <=> 2 Oxidized ferredoxin + Pyruvate + CoA (R01196, EC 1.2.7.11). Catalysed by 2-oxoglutarate/2-oxoacid ferredoxin oxidoreductase subunit alpha: Pjdr2_3373; 2-oxoglutarate/2-oxoacid ferredoxin oxidoreductase subunit beta: Pjdr2_3372.
4-Coumarate <=> 4-Hydroxystyrene. 4-Coumarate <=> 4-Hydroxystyrene + CO2 (R02952, EC 4.1.1.102). Catalysed by flavin prenyltransferase: Pjdr2_2409.
Sinapyl alcohol <=> Syringyl lignin (R03919, EC 1.11.1.21). Catalysed by catalase-peroxidase: Pjdr2_1725.
Dopamine <=> 3,4-Dihydroxyphenylacetaldehyde. Dopamine + H2O + Oxygen <=> 3,4-Dihydroxyphenylacetaldehyde + Ammonia + Hydrogen peroxide (R04300, EC 1.4.3.21, 1.4.3.4). Catalysed by monoamine oxidase: Pjdr2_3197, Pjdr2_5155; primary-amine oxidase: Pjdr2_0710, Pjdr2_3546.
L-Tyrosine <=> 3-(4-Hydroxyphenyl)pyruvate. L-Tyrosine + 2-Oxoglutarate <=> 3-(4-Hydroxyphenyl)pyruvate + L-Glutamate (R00734, EC 2.6.1.9). Catalysed by histidinol-phosphate aminotransferase: Pjdr2_2423, Pjdr2_5865.
Coniferyl alcohol <=> Guaiacyl lignin (R02596, EC 1.11.1.21). Catalysed by catalase-peroxidase: Pjdr2_1725.
4-Coumaryl alcohol <=> p-Hydroxyphenyl lignin (R04007, EC 1.11.1.21). Catalysed by catalase-peroxidase: Pjdr2_1725.
Dimethylallyl diphosphate <=> tRNA containing 6-isopentenyladenosine. Dimethylallyl diphosphate + tRNA adenine <=> Diphosphate + tRNA containing 6-isopentenyladenosine (R01122, EC 2.5.1.75). Catalysed by tRNA dimethylallyltransferase: Pjdr2_2609.
Dimethylallyl diphosphate <=> 1-Hydroxy-2-methyl-2-butenyl 4-diphosphate. Dimethylallyl diphosphate + 2 Oxidized ferredoxin + H2O <=> 1-Hydroxy-2-methyl-2-butenyl 4-diphosphate + 2 Reduced ferredoxin + 2 H+ (R08210, EC 1.17.7.4). Catalysed by 4-hydroxy-3-methylbut-2-en-1-yl diphosphate reductase: Pjdr2_4780.
Chorismate <=> 3-[(1-Carboxyvinyl)oxy]benzoate. Chorismate <=> 3-[(1-Carboxyvinyl)oxy]benzoate + H2O (R10666, EC 4.2.1.151). Catalysed by chorismate dehydratase: Pjdr2_2410.
3-[(1-Carboxyvinyl)oxy]benzoate <=> 6-Amino-6-deoxyfutalosine. S-Adenosyl-L-methionine + 3-[(1-Carboxyvinyl)oxy]benzoate + H2O <=> 6-Amino-6-deoxyfutalosine + L-Methionine + HCO3- (R10667, EC 2.5.1.120). Catalysed by aminodeoxyfutalosine synthase: Pjdr2_4851.
Dehypoxanthine futalosine <=> Cyclic dehypoxanthine futalosine. Dehypoxanthine futalosine + S-Adenosyl-L-methionine <=> Cyclic dehypoxanthine futalosine + 5'-Deoxyadenosine + L-Methionine (R08588, EC 1.21.98.1). Catalysed by cyclic dehypoxanthinyl futalosine synthase: Pjdr2_4796.
Cyclic dehypoxanthine futalosine <=> 1,4-Dihydroxy-6-naphthoate. Cyclic dehypoxanthine futalosine <=> 1,4-Dihydroxy-6-naphthoate + Glycerone (R08589, EC 4.1.99.29). Catalysed by 5,8-dihydroxy-2-naphthoate synthase: Pjdr2_0344.
Menaquinone <=> Menaquinol. Menaquinone + H+ + NADH <=> Menaquinol + NAD+ (R02964, EC 1.6.5.2). Catalysed by NAD(P)H dehydrogenase (quinone): Pjdr2_0582, Pjdr2_1753, Pjdr2_5083; NAD(P)H dehydrogenase (quinone): Pjdr2_0929, Pjdr2_6132.
Futalosine <=> Dehypoxanthine futalosine. Futalosine + H2O <=> Dehypoxanthine futalosine + Hypoxanthine (R08587, EC 3.2.2.26). Catalysed by futalosine hydrolase: Pjdr2_0345.
Phylloquinol <=> Phylloquinone. Phylloquinone + NADH + H+ <=> Phylloquinol + NAD+ (R03816, EC 1.6.5.2). Catalysed by NAD(P)H dehydrogenase (quinone): Pjdr2_0582, Pjdr2_1753, Pjdr2_5083; NAD(P)H dehydrogenase (quinone): Pjdr2_0929, Pjdr2_6132.
L-Valine <=> 3-Methyl-2-oxobutanoic acid. L-Valine + H2O + NAD+ <=> 3-Methyl-2-oxobutanoic acid + Ammonia + NADH + H+ (R01434, EC 1.4.1.9). Catalysed by leucine dehydrogenase: Pjdr2_5970.
L-Isoleucine <=> (S)-3-Methyl-2-oxopentanoic acid. L-Isoleucine + NAD+ + H2O <=> (S)-3-Methyl-2-oxopentanoic acid + Ammonia + NADH + H+ (R02196, EC 1.4.1.9). Catalysed by leucine dehydrogenase: Pjdr2_5970.
2-Oxoglutarate <=> Succinyl-CoA. 2 Reduced ferredoxin + Succinyl-CoA + CO2 + 2 H+ <=> 2 Oxidized ferredoxin + 2-Oxoglutarate + CoA (R01197, EC 1.2.7.11, 1.2.7.3). Catalysed by 2-oxoglutarate/2-oxoacid ferredoxin oxidoreductase subunit alpha: Pjdr2_3373; 2-oxoglutarate/2-oxoacid ferredoxin oxidoreductase subunit beta: Pjdr2_3372.
2-Oxoglutarate <=> Succinyl-CoA. 2-Oxoglutarate + CoA + NAD+ <=> Succinyl-CoA + CO2 + NADH + H+ (R08549, EC 1.2.1.105). Catalysed by 2-oxoglutarate dehydrogenase E1 component: Pjdr2_4724; dihydrolipoyl dehydrogenase: Pjdr2_1144, Pjdr2_2320, Pjdr2_2653; 2-oxoglutarate dehydrogenase E2 component (dihydrolipoamide succinyltransferase): Pjdr2_4725.
L-Glutamate <=> 2-Oxoglutarate. 2 L-Glutamate + NADP+ <=> L-Glutamine + 2-Oxoglutarate + NADPH + H+ (R00114, EC 1.4.1.13). Catalysed by glutamate synthase (NADPH) large chain: Pjdr2_4998; glutamate synthase (NADPH) small chain: Pjdr2_2657.
L-Glutamate <=> L-Glutamyl 5-phosphate. ATP + L-Glutamate <=> ADP + L-Glutamyl 5-phosphate (R00239, EC 2.7.2.11). Catalysed by glutamate 5-kinase: Pjdr2_2468.
L-Glutamate <=> N-Acetyl-L-glutamate. Acetyl-CoA + L-Glutamate <=> CoA + N-Acetyl-L-glutamate (R00259, EC 2.3.1.1). Catalysed by amino-acid N-acetyltransferase: Pjdr2_2204; glutamate N-acetyltransferase / amino-acid N-acetyltransferase: Pjdr2_5742.
N-Acetyl-L-glutamate <=> N-Acetyl-L-glutamate 5-phosphate. ATP + N-Acetyl-L-glutamate <=> ADP + N-Acetyl-L-glutamate 5-phosphate (R02649, EC 2.7.2.8). Catalysed by acetylglutamate kinase: Pjdr2_5741.
Uroporphyrinogen I <=> Coproporphyrinogen I. Uroporphyrinogen I <=> Coproporphyrinogen I + 4 CO2 (R04972, EC 4.1.1.37). Catalysed by uroporphyrinogen decarboxylase: Pjdr2_2105.
Coproporphyrinogen III <=> Coproporphyrin III. Coproporphyrinogen III + 3 Oxygen <=> Coproporphyrin III + 3 Hydrogen peroxide (R04178, EC 1.3.3.15). Catalysed by protoporphyrinogen/coproporphyrinogen III oxidase: Pjdr2_2107.
Heme <=> Heme O. Heme + H2O + trans,trans-Farnesyl diphosphate <=> Heme O + Diphosphate (R07411, EC 2.5.1.141). Catalysed by heme o synthase: Pjdr2_4877.
Heme O <=> Heme A. Heme O + H2O + 2 Acceptor <=> Heme A + 2 Reduced acceptor (R07412, EC 1.17.99.9). Catalysed by heme a synthase: Pjdr2_4858.
Heme <=> 5-Oxo-delta-bilirubin. Heme + 5 Reduced acceptor + 4 Oxygen <=> 5-Oxo-delta-bilirubin + Fe2+ + Formaldehyde + 5 Acceptor + 4 H2O (R10468, EC 1.14.99.48). Catalysed by heme oxygenase (staphylobilin-producing): Pjdr2_1740, Pjdr2_5714.
3-Phospho-D-glycerate <=> 3-Phospho-D-glyceroyl phosphate. ATP + 3-Phospho-D-glycerate <=> ADP + 3-Phospho-D-glyceroyl phosphate (R01512, EC 2.7.2.3). Catalysed by phosphoglycerate kinase: Pjdr2_0178.
3-Phospho-D-glycerate <=> 3-Phosphonooxypyruvate. 3-Phospho-D-glycerate + NAD+ <=> 3-Phosphonooxypyruvate + NADH + H+ (R01513, EC 1.1.1.95). Catalysed by D-3-phosphoglycerate dehydrogenase / 2-oxoglutarate reductase: Pjdr2_2370.
L-Serine <=> Pyruvate. L-Serine <=> Pyruvate + Ammonia (R00220, EC 4.3.1.19). Catalysed by threonine dehydratase: Pjdr2_0468.
L-Serine <=> O-Phospho-L-serine. O-Phospho-L-serine + H2O <=> L-Serine + Orthophosphate (R00582, EC 3.1.3.3). Catalysed by phosphoserine phosphatase: Pjdr2_2625.
O-Phospho-L-serine <=> 3-Phosphonooxypyruvate. O-Phospho-L-serine + 2-Oxoglutarate <=> 3-Phosphonooxypyruvate + L-Glutamate (R04173, EC 2.6.1.52). Catalysed by phosphoserine aminotransferase: Pjdr2_4776.
L-Cystathionine <=> L-Cysteine. L-Cystathionine + H2O <=> L-Cysteine + Ammonia + 2-Oxobutanoate (R01001, EC 4.4.1.1). Catalysed by cystathionine gamma-lyase / homocysteine desulfhydrase: Pjdr2_5104.
L-Cystathionine <=> L-Homocysteine. L-Cystathionine + H2O <=> L-Homocysteine + Ammonia + Pyruvate (R01286, EC 4.4.1.13). Catalysed by cysteine-S-conjugate beta-lyase: Pjdr2_4797; cysteine-S-conjugate beta-lyase: Pjdr2_3591.
L-Homocysteine <=> L-Methionine. 5-Methyltetrahydrofolate + L-Homocysteine <=> Tetrahydrofolate + L-Methionine (R00946, EC 2.1.1.13). Catalysed by 5-methyltetrahydrofolate--homocysteine methyltransferase: Pjdr2_2627; methionine synthase / methylenetetrahydrofolate reductase (NADH): Pjdr2_3767.
2-(2'-Methylthio)ethylmalic acid <=> 3-(2'-Methylthio)ethylmalic acid (R08620, EC 4.2.1.170). Catalysed by 3-isopropylmalate/(R)-2-methylmalate dehydratase large subunit: Pjdr2_2473.
2-Oxo-5-methylthiopentanoic acid <=> Homomethionine. 2-Oxo-5-methylthiopentanoic acid + L-Amino acid <=> Homomethionine + 2-Oxo acid (R08622, EC 2.6.1.-). Catalysed by branched-chain amino acid aminotransferase: Pjdr2_2507.
L-Homocysteine <=> L-Methionine. 5-Methyltetrahydropteroyltri-L-glutamate + L-Homocysteine <=> Tetrahydropteroyltri-L-glutamate + L-Methionine (R04405, EC 2.1.1.14). Catalysed by 5-methyltetrahydropteroyltriglutamate--homocysteine methyltransferase: Pjdr2_2828.
D-Glycerate <=> 2-Phospho-D-glycerate. D-Glycerate + ATP <=> 2-Phospho-D-glycerate + ADP (R08572, EC 2.7.1.165). Catalysed by glycerate 2-kinase: Pjdr2_0047.
2-Phospho-D-glycerate <=> Phosphoenolpyruvate. 2-Phospho-D-glycerate <=> Phosphoenolpyruvate + H2O (R00658, EC 4.2.1.11). Catalysed by enolase 1/2/3: Pjdr2_0181.
2-Phospho-D-glycerate <=> 3-Phospho-D-glycerate (R01518, EC 5.4.2.11, 5.4.2.12). Catalysed by 2,3-bisphosphoglycerate-dependent phosphoglycerate mutase: Pjdr2_0911, Pjdr2_1877, Pjdr2_2862; 2,3-bisphosphoglycerate-independent phosphoglycerate mutase: Pjdr2_0180.
Ammonia <=> L-Glutamine. L-Glutamine + H2O <=> L-Glutamate + Ammonia (R00256, EC 3.5.1.2, 6.3.5.5). Catalysed by glutaminase: Pjdr2_4717; carbamoyl-phosphate synthase large subunit: Pjdr2_3861; carbamoyl-phosphate synthase small subunit: Pjdr2_3862; phosphoribosylformylglycinamidine synthase subunit PurQ / glutaminase: Pjdr2_0865.
L-Proline <=> (S)-1-Pyrroline-5-carboxylate. L-Proline + NAD+ <=> (S)-1-Pyrroline-5-carboxylate + NADH + H+ (R01248, EC 1.5.1.2). Catalysed by pyrroline-5-carboxylate reductase: Pjdr2_2466.
L-Proline <=> (S)-1-Pyrroline-5-carboxylate. L-Proline + NADP+ <=> (S)-1-Pyrroline-5-carboxylate + NADPH + H+ (R01251, EC 1.5.1.2). Catalysed by pyrroline-5-carboxylate reductase: Pjdr2_2466.
L-Proline <=> (S)-1-Pyrroline-5-carboxylate. L-Proline + Quinone <=> (S)-1-Pyrroline-5-carboxylate + Hydroquinone (R01253, EC 1.5.5.2). Catalysed by proline dehydrogenase: Pjdr2_4091, Pjdr2_5339.
ATP + Glycerol <=> ADP + sn-Glycerol 3-phosphate (R00847, EC 2.7.1.30). Catalysed by glycerol kinase: Pjdr2_5337.
Links Glycerol and Glycerone. Glycerol + NAD+ <=> Glycerone + NADH + H+ (R01034, EC 1.1.1.6). Catalysed by glycerol dehydrogenase: Pjdr2_5051.
ATP + Glycerone <=> ADP + Glycerone phosphate (R01011, EC 2.7.1.29). Catalysed by triose/dihydroxyacetone kinase / FAD-AMP lyase (cyclizing): Pjdr2_5052.
Links D-Glyceraldehyde and D-Glycerate. D-Glyceraldehyde + NAD+ + H2O <=> D-Glycerate + NADH + H+ (R01752, EC 1.2.1.3). Catalysed by aldehyde dehydrogenase (NAD+): Pjdr2_5985.
Links Triacylglycerol and 1,2-Diacyl-sn-glycerol. Triacylglycerol + H2O <=> 1,2-Diacyl-sn-glycerol + Fatty acid (R02250, EC 3.1.1.3). Catalysed by triacylglycerol lipase: Pjdr2_1001, Pjdr2_6115.
CDP-diacylglycerol <=> Phosphatidylserine. CDP-diacylglycerol + L-Serine <=> CMP + Phosphatidylserine (R01800, EC 2.7.8.8). Catalysed by CDP-diacylglycerol---serine O-phosphatidyltransferase: Pjdr2_5711.
Phosphatidylserine <=> Phosphatidylethanolamine. Phosphatidylserine <=> Phosphatidylethanolamine + CO2 (R02055, EC 4.1.1.65). Catalysed by phosphatidylserine decarboxylase: Pjdr2_1428.
Phosphatidate <=> CDP-diacylglycerol. CTP + Phosphatidate <=> Diphosphate + CDP-diacylglycerol (R01799, EC 2.7.7.41). Catalysed by phosphatidate cytidylyltransferase: Pjdr2_3416.
Phosphatidate <=> 1-Acyl-sn-glycerol 3-phosphate. Phosphatidate + CoA <=> 1-Acyl-sn-glycerol 3-phosphate + Acyl-CoA (R02241, EC 2.3.1.51). Catalysed by 1-acyl-sn-glycerol-3-phosphate acyltransferase: Pjdr2_2385.
1,2-Diacyl-sn-glycerol <=> Phosphatidate. ATP + 1,2-Diacyl-sn-glycerol <=> ADP + Phosphatidate (R02240, EC 2.7.1.107). Catalysed by diacylglycerol kinase (ATP): Pjdr2_0882.
ADP <=> ATP. ATP + NDP <=> ADP + Nucleoside triphosphate (R00331, EC 2.7.4.6). Catalysed by nucleoside-diphosphate kinase: Pjdr2_1217, Pjdr2_2412, Pjdr2_5246.

The pathway described above: Biosynthesis of secondary metabolites - Paenibacillus sp. JDR-2
KEGG pathway pjd01110
